# Cardiolipin Biosynthesis CL(16:0/20:4(5Z,8Z,11Z,14Z)/18:1(11Z)/18:1(9Z)) (SMP0027316, PW028193)

Organism: Homo sapiens
Category: Metabolic

## Reactions and transport
1. NADH + Dihydroxyacetone phosphate + Hydrogen Ion => NAD + Glycerol 3-phosphate; catalysed by Glycerol-3-phosphate dehydrogenase [NAD(+)], cytoplasmic (GPD1)
2. Palmityl-CoA + Glycerol 3-phosphate => Coenzyme A + LPA(16:0/0:0); catalysed by Glycerol-3-phosphate acyltransferase 1, mitochondrial (GPAM)
3. Arachidonyl-CoA + LPA(16:0/0:0) => Coenzyme A + PA(16:0/20:4(5Z,8Z,11Z,14Z)); catalysed by 1-acyl-sn-glycerol-3-phosphate acyltransferase epsilon (AGPAT5)
4. Cytidine triphosphate + PA(16:0/20:4(5Z,8Z,11Z,14Z)) => CDP-DG(16:0/20:4(5Z,8Z,11Z,14Z)) + Pyrophosphate; catalysed by Phosphatidate cytidylyltransferase 2 (CDS2); EC 2.7.7.41
5. CDP-DG(16:0/20:4(5Z,8Z,11Z,14Z)) + Glycerol 3-phosphate => Cytidine monophosphate + PGP(16:0/20:4(5Z,8Z,11Z,14Z)); catalysed by CDP-diacylglycerol--glycerol-3-phosphate 3-phosphatidyltransferase, mitochondrial (PGS1); EC 2.7.8.5
6. Water + PGP(16:0/20:4(5Z,8Z,11Z,14Z)) => PG(16:0/20:4(5Z,8Z,11Z,14Z)) + Phosphate; catalysed by Phosphatidylglycerophosphatase and protein-tyrosine phosphatase 1 (PTPMT1)
7. PG(16:0/20:4(5Z,8Z,11Z,14Z)) + CDP-DG(18:1(11Z)/18:1(9Z)) => Cytidine monophosphate + CL(16:0/20:4(5Z,8Z,11Z,14Z)/18:1(11Z)/18:1(9Z)); catalysed by Cardiolipin synthase (CRLS1)

## Linked pathways
Glycolysis via Dihydroxyacetone phosphate

## Proteins
Phosphatidate cytidylyltransferase 2 (CDS2, O95674); Cardiolipin synthase (CRLS1, Q9UJA2); CDP-diacylglycerol--glycerol-3-phosphate 3-phosphatidyltransferase, mitochondrial (PGS1, Q32NB8); Glycerol-3-phosphate acyltransferase 1, mitochondrial (GPAM, Q9HCL2); Glycerol-3-phosphate dehydrogenase [NAD(+)], cytoplasmic (GPD1, P21695); Phosphatidylglycerophosphatase and protein-tyrosine phosphatase 1 (PTPMT1, Q8WUK0); 1-acyl-sn-glycerol-3-phosphate acyltransferase epsilon (AGPAT5, Q9NUQ2)

## Metabolites
Arachidonyl-CoA; CDP-DG(16:0/20:4(5Z,8Z,11Z,14Z)); CDP-DG(18:1(11Z)/18:1(9Z)); CL(16:0/20:4(5Z,8Z,11Z,14Z)/18:1(11Z)/18:1(9Z)); Coenzyme A; Cytidine monophosphate; Cytidine triphosphate; Dihydroxyacetone phosphate; Glycerol 3-phosphate; Hydrogen Ion; LPA(16:0/0:0); NAD; NADH; PA(16:0/20:4(5Z,8Z,11Z,14Z)); PG(16:0/20:4(5Z,8Z,11Z,14Z)); PGP(16:0/20:4(5Z,8Z,11Z,14Z)); Palmityl-CoA; Phosphate; Pyrophosphate; Water

## Summary
Cardiolipin (CL) is an important component of the inner mitochondrial membrane where it constitutes about 20% of the total lipid composition. It is essential for the optimal function of numerous enzymes that are involved in mitochondrial energy metabolism. (Wikipedia) Cardiolipin biosynthesis occurs mainly in the mitochondria, but there also exists an alternative synthesis route for CDP-diacylglycerol that takes place in the endoplasmic reticulum. This second route may supplement this pathway. All membrane-localized enzymes are coloured dark green in the image. First, dihydroxyacetone phosphate (or glycerone phosphate) from glycolysis is used by the cytosolic enzyme glycerol-3-phosphate dehydrogenase [NAD(+)] to synthesize sn-glycerol 3-phosphate. Second, the mitochondrial outer membrane enzyme glycerol-3-phosphate acyltransferase esterifies an acyl-group to the sn-1 position of sn-glycerol 3-phosphate to form 1-acyl-sn-glycerol 3-phosphate (lysophosphatidic acid or LPA). Third, the enzyme 1-acyl-sn-glycerol-3-phosphate acyltransferase converts LPA into phosphatidic acid (PA or 1,2-diacyl-sn-glycerol 3-phosphate) by esterifying an acyl-group to the sn-2 position of the glycerol backbone. PA is then transferred to the inner mitochondrial membrane to continue cardiolipin synthesis. Fourth, magnesium-dependent phosphatidate cytidylyltransferase catalyzes the conversion of PA into CDP-diacylglycerol. Fifth, CDP-diacylglycerol--glycerol-3-phosphate 3-phosphatidyltransferase synthesizes phosphatidylglycerophosphate (PGP). Sixth, phosphatidylglycerophosphatase and protein-tyrosine phosphatase dephosphorylates PGP to form phosphatidylglycerol (PG). Last, cardiolipin synthase catalyzes the synthesis of cardiolipin by transferring a phosphatidyl group from a second CDP-diacylglycerol to PG. It requires a divalent metal cation cofactor.

## References
PMID 16678169, PMID 21173190, PMID 22409430, PMID 18238778, PMID 16460752, PMID 24549054, PMID 7772607, PMID 14702039, PMID 17974005